Histidine metabolism in Staphylococcus aureus subsp aureus 06BA18369
Subsystem of AGORA2 Staphylococcus aureus subsp aureus 06BA18369, a genome-scale metabolic model of Staphylococcus aureus subsp aureus 06BA18369, version 2.01. It holds 17 reactions and 16 genes.

reaction | equation | compartment | EC | gene rule | PMID
ATPPRT: ATP phosphoribosyltransferase | ATP + 5-Phospho-alpha-D-ribose 1-diphosphate → Diphosphate + 1-(5-Phosphoribosyl)-ATP | cytosol | 2.4.2.17 | 1216363.3.50_2.peg | -
PRATPP: phosphoribosyl-ATP pyrophosphatase | Water + 1-(5-Phosphoribosyl)-ATP → proton + Diphosphate + 1-(5-Phosphoribosyl)-AMP | cytosol | 3.6.1.31 | 1216363.3.42_5_4.peg | -
PRAMPC: phosphoribosyl-AMP cyclohydrolase | Water + 1-(5-Phosphoribosyl)-AMP → 1-(5-Phosphoribosyl)-5-[(5-phosphoribosylamino)methylideneamino]imidazole-4-carboxamide | cytosol | 3.5.4.19 | 1216363.3.42_5_4.peg | -
PRMICI: 1-(5-phosphoribosyl)-5-[(5-phosphoribosylamino)methylideneamino)imidazole-4-carboxamide isomerase | 1-(5-Phosphoribosyl)-5-[(5-phosphoribosylamino)methylideneamino]imidazole-4-carboxamide ⇌ 5-[(5-phospho-1-deoxyribulos-1-ylamino)methylideneamino]-1-(5-phosphoribosyl)imidazole-4-carboxamide | cytosol | 5.3.1.16 | 1216363.3.44_6.peg | -
IG3PS: Imidazole-glycerol-3-phosphate synthase | L-glutamine + 5-[(5-phospho-1-deoxyribulos-1-ylamino)methylideneamino]-1-(5-phosphoribosyl)imidazole-4-carboxamide → 5-Amino-1-(5-Phospho-D-ribosyl)imidazole-4-carboxamide + D-erythro-1-(Imidazol-4-yl)glycerol 3-phosphate + L-glutamate + proton | cytosol | 2.4.2.- | 1216363.3.45_7.peg | -
IGPDH: imidazoleglycerol-phosphate dehydratase | D-erythro-1-(Imidazol-4-yl)glycerol 3-phosphate → Water + 3-(Imidazol-4-yl)-2-oxopropyl phosphate | cytosol | 4.2.1.19 | 1216363.3.46_8.peg | -
HSTPTr: Histidinol-phosphate aminotransferase (EC 2.6.1.9) | 2-Oxoglutarate + L-Histidinol phosphate ⇌ L-glutamate + 3-(Imidazol-4-yl)-2-oxopropyl phosphate | cytosol | 2.6.1.9 | B318_RS0104080 and B318_RS0100245 | -
HISTP: histidinol-phosphatase | Water + L-Histidinol phosphate → L-Histidinol + hydrogenphosphate | cytosol | 3.1.3.15 | - | -
HISTD: histidinol dehydrogenase | Water + L-Histidinol + 2 Nicotinamide adenine dinucleotide → 3 proton + L-histidine + 2 Nicotinamide adenine dinucleotide - reduced | cytosol | 1.1.1.23 | 1216363.3.48_15.peg | -
HISD: Histidase | L-histidine → Ammonium + Urocanate | cytosol | 4.3.1.3 | B318_RS0100460 | -
URCN: Urocanase | Water + Urocanate → 4-Imidazolone-5-propanoate | cytosol | 4.2.1.49 | B318_RS0112650 | -
IZPN: Imidazolonepropionase | 4-Imidazolone-5-propanoate + Water → N-Formimidoyl-L-glutamate + proton | cytosol | 3.5.2.7 | B318_RS0112645 | -
FGLU: formimidoylglutamase | N-Formimidoyl-L-glutamate + Water + proton → Formamide + L-glutamate | cytosol | 3.5.3.8 | B318_RS0112665 | -
HISTDOX: L-histidinol:NAD+ oxidoreductase | L-Histidinol + Nicotinamide adenine dinucleotide ⇌ proton + L-Histidinal + Nicotinamide adenine dinucleotide - reduced | cytosol | - | B318_RS0100250 | -
HISTLOX: L-histidinal:NAD+ oxidoreductase | Water + L-Histidinal + Nicotinamide adenine dinucleotide → 2 proton + L-histidine + Nicotinamide adenine dinucleotide - reduced | cytosol | - | B318_RS0100250 | -
IMACTD: Imidazole Acetaldeyde Dehydrogenase | Water + imidazole-4-acetaldehyde + Nicotinamide adenine dinucleotide → 2 proton + imidazol-4-ylacetate + Nicotinamide adenine dinucleotide - reduced | cytosol | 1.2.1.3 | B318_RS0110425 or B318_RS0111540 | -
INHINDH: iad[c] amidohydrolase | Water + Indole-3-acetamide → indole-3-acetate + Ammonium | cytosol | 3.5.1.4 | B318_RS0111045 | -

Genes: 1216363.3.50_2.peg, B318_RS0112665, B318_RS0100460, 1216363.3.48_15.peg, B318_RS0100250, B318_RS0104080, B318_RS0100245, 1216363.3.45_7.peg, 1216363.3.46_8.peg, B318_RS0110425, B318_RS0111540, B318_RS0111045, B318_RS0112645, 1216363.3.42_5_4.peg, 1216363.3.44_6.peg, B318_RS0112650